Model Exported from COBRA Toolbox (hongzhonglu/yeast_GEM_multi_omics_analysis): Alanine, aspartate and glutamate metabolism
Organism: Saccharomyces cerevisiae S288C
9 reactions and 10 genes.

- 2-oxoglutarate + L-aspartate ⇌ L-glutamate + oxaloacetate in the cytoplasm. aspartate transaminase, encoded by AAT2 [YLR027C].
- 2-oxoglutarate + L-alanine ⇌ L-glutamate + pyruvate in the cytoplasm. L-alanine transaminase, encoded by ALT1 [YLR089C].
- H2O + 2-Oxoglutaramate ⇌ 2-oxoglutarate + ammonium in the cytoplasm. Monoamide of a dicarboxylic acid amidohydrolase, encoded by NIT3 [YLR351C]. added after new annotation (PR #142)
- 2-oxoglutarate + gamma-aminobutyrate → L-glutamate + succinic semialdehyde in the cytoplasm. 4-aminobutyrate transaminase, encoded by UGA1 [YGR019W].
- 2-oxoglutarate + L-aspartate ⇌ L-glutamate + oxaloacetate in the cytoplasm. aspartate transaminase, encoded by AAT2 [YLR027C].
- ammonium + ATP + L-glutamate → ADP + H+ + L-glutamine + phosphate in the cytoplasm. glutamine synthetase, encoded by GLN1 [YPR035W].
- ATP + H2O + L-aspartate + L-glutamine → AMP + diphosphate + H+ + L-asparagine + L-glutamate in the cytoplasm. asparagine synthase (glutamine-hydrolysing), encoded by ASN2 [YGR124W] or ASN1 [YPR145W].
- H2O + NADP(+) + succinic semialdehyde → 2 H+ + NADPH + succinate in the cytoplasm. succinate-semialdehyde dehydrogenase (NADP), encoded by UGA2 [YBR006W].
- 2-oxoglutarate + ammonium + H+ + NADPH → H2O + L-glutamate + NADP(+) in the cytoplasm. glutamate dehydrogenase (NADP), encoded by GDH3 [YAL062W] or GDH1 [YOR375C].

Genes: UGA1, ASN2, ASN1, AAT2, GDH3, GDH1, GLN1, ALT1, UGA2, NIT3